stearate biosynthesis II (bacteria and plants) in Serinicoccus marinus
Subsystem of Serinicoccus-marinus (paromita98/RECONSTRUCTION-OF-GENOME-SCALE-METABOLIC-MODEL), a genome-scale metabolic model of Serinicoccus marinus. It holds 96 reactions and 8 genes.

reaction | equation | compartment | EC | gene rule | PMID
Butanoate:CoA ligase (AMP-forming) | ATP + CoA + Butyrate => PPi + H+ + AMP + Butyryl-CoA | cytosol | 6.2.1.3 | NZ_CP043808_1_2898746_2900320 | -
Palmitate:CoA ligase (AMP-forming) | ATP + CoA + Palmitate => PPi + H+ + AMP + Palmitoyl-CoA | cytosol | 6.2.1.3 | NZ_CP043808_1_2898746_2900320 | -
FACOAL140(ISO) | ATP + CoA + fa1 => PPi + AMP + fa1coa | cytosol | 6.2.1.3 | NZ_CP043808_1_2898746_2900320 | -
FACOAL150(anteiso) | ATP + CoA + fa4 => PPi + AMP + fa4coa | cytosol | 6.2.1.3 | NZ_CP043808_1_2898746_2900320 | -
FACOAL150(ISO) | ATP + CoA + fa3 => PPi + AMP + fa3coa | cytosol | 6.2.1.3 | NZ_CP043808_1_2898746_2900320 | -
FACOAL160(ISO) | ATP + CoA + fa6 => PPi + AMP + fa6coa | cytosol | 6.2.1.3 | NZ_CP043808_1_2898746_2900320 | -
FACOAL170(anteiso) | ATP + CoA + fa12 => PPi + AMP + fa12coa | cytosol | 6.2.1.3 | NZ_CP043808_1_2898746_2900320 | -
FACOAL170(ISO) | ATP + CoA + fa11 => PPi + AMP + fa11coa | cytosol | 6.2.1.3 | NZ_CP043808_1_2898746_2900320 | -
Dodecanoyl-[acyl-carrier protein]:malonyl-CoA C-acyltransferase(decarboxylating, oxoacyl- and enoyl-reducing) | H+ + NADH + (2E)-Dodecenoyl-[acp] => NAD + Dodecanoyl-ACP | cytosol | 2.3.1.86 | NZ_CP043808_1_105929_107392 or NZ_CP043808_1_2447651_2446158 or NZ_CP043808_1_2898761_2900296 | -
dodecanoyl-[acyl-carrier-protein]:malonyl-[acyl-carrier-protein] C-acyltransferase (decarboxylating) | H+ + Dodecanoyl-ACP + Malonyl-acyl-carrierprotein- => CO2 + 3-oxotetradecanoyl-acp + ACP | cytosol | 2.3.1.180 | NZ_CP043808_1_105929_107392 or NZ_CP043808_1_1947815_1948801 or NZ_CP043808_1_1949276_1950505 or NZ_CP043808_1_2447651_2446158 or NZ_CP043808_1_2898761_2900296 | -
(3R)-3-Hydroxytetradecanoyl-[acyl-carrier-protein]:NADP+ oxidoreductase | NADP + HMA <=> H+ + NADPH + 3-oxotetradecanoyl-acp | cytosol | 2.3.1.86 | NZ_CP043808_1_105929_107392 or NZ_CP043808_1_1749293_1748589 or NZ_CP043808_1_2447651_2446158 or NZ_CP043808_1_2898761_2900296 | -
Dodecanoyl-[acyl-carrier-protein] hydrolase | H2O + Dodecanoyl-ACP => H+ + ACP + ddca | cytosol | 3.1.2.21 | NZ_CP043808_1_206211_204019 | -
acyl-coenzyme A ligase | ATP + CoA + ddca => PPi + H+ + AMP + Lauroyl-CoA | cytosol | 6.2.1.3 | NZ_CP043808_1_2898746_2900320 | -
(3R)-3-Hydroxybutanoyl-[acyl-carrier-protein] hydro-lyase | (R)-3-Hydroxybutanoyl-[acyl-carrier protein] => H2O + But-2-enoyl-[acyl-carrier protein] | cytosol | 4.2.1.59, 4.2.1.58, 4.2.1.60, 4.2.1.61 | - | -
Butyryl-[acyl-carrier protein]:malonyl-CoA C-acyltransferase(decarboxylating, oxoacyl- and enoyl-reducing) | H+ + NADH + But-2-enoyl-[acyl-carrier protein] => NAD + Butyryl-ACP | cytosol | 2.3.1.86 | NZ_CP043808_1_105929_107392 or NZ_CP043808_1_2447651_2446158 or NZ_CP043808_1_2898761_2900296 | -
butyryl-[acyl-carrier protein]:malonyl-[acyl-carrier-protein] C-acyltransferase (decarboxylating) | H+ + Butyryl-ACP + Malonyl-acyl-carrierprotein- => CO2 + 3-Oxohexanoyl-[acp] + ACP | cytosol | 2.3.1.180 | NZ_CP043808_1_105929_107392 or NZ_CP043808_1_1947815_1948801 or NZ_CP043808_1_1949276_1950505 or NZ_CP043808_1_2447651_2446158 or NZ_CP043808_1_2898761_2900296 | -
(3R)-3-Hydroxyhexanoyl-[acyl-carrier-protein]:NADP+ oxidoreductase | NADP + D-3-Hydroxyhexanoyl-[acp] <=> H+ + NADPH + 3-Oxohexanoyl-[acp] | cytosol | 2.3.1.86 | NZ_CP043808_1_105929_107392 or NZ_CP043808_1_1749293_1748589 or NZ_CP043808_1_2447651_2446158 or NZ_CP043808_1_2898761_2900296 | -
3-hydroxyacyl-[acyl-carrier-protein] dehydratase (n-C4:0) | (R)-3-Hydroxyacyl-[acyl-carrier protein] <=> H2O + But-2-enoyl-[acyl-carrier protein] | cytosol | 4.2.1.59, 4.2.1.58, 4.2.1.60, 4.2.1.61 | - | -
(3R)-3-Hydroxybutanoyl-[acyl-carrier-protein] hydro-lyase | D-3-Hydroxyhexanoyl-[acp] <=> H2O + (2E)-Hexenoyl-[acp] | cytosol | 2.3.1.86 | NZ_CP043808_1_105929_107392 or NZ_CP043808_1_2447651_2446158 or NZ_CP043808_1_2898761_2900296 | -
Hexanoyl-[acyl-carrier protein]:malonyl-CoA C-acyltransferase(decarboxylating, oxoacyl- and enoyl-reducing) | H+ + NADH + (2E)-Hexenoyl-[acp] => NAD + Hexanoyl-ACP | cytosol | 2.3.1.86 | NZ_CP043808_1_105929_107392 or NZ_CP043808_1_2447651_2446158 or NZ_CP043808_1_2898761_2900296 | -
hexanoyl-[acyl-carrier protein]:malonyl-[acyl-carrier-protein] C-acyltransferase (decarboxylating) | H+ + Hexanoyl-ACP + Malonyl-acyl-carrierprotein- => CO2 + 3-oxooctanoyl-acp + ACP | cytosol | 2.3.1.180 | NZ_CP043808_1_105929_107392 or NZ_CP043808_1_1947815_1948801 or NZ_CP043808_1_1949276_1950505 or NZ_CP043808_1_2447651_2446158 or NZ_CP043808_1_2898761_2900296 | -
(3R)-3-Hydroxyoctanoyl-[acyl-carrier-protein]:NADP+ oxidoreductase | NADP + (R)-3-Hydroxyoctanoyl-[acyl-carrier protein] <=> H+ + NADPH + 3-oxooctanoyl-acp | cytosol | 2.3.1.86 | NZ_CP043808_1_105929_107392 or NZ_CP043808_1_1749293_1748589 or NZ_CP043808_1_2447651_2446158 or NZ_CP043808_1_2898761_2900296 | -
(3R)-3-Hydroxypalmitoyl-[acyl-carrier-protein] hydro-lyase | R-3-hydroxypalmitoyl-acyl-carrierprotein- <=> H2O + (2E)-Hexadecenoyl-[acp] | cytosol | 2.3.1.86 | NZ_CP043808_1_105929_107392 or NZ_CP043808_1_2447651_2446158 or NZ_CP043808_1_2898761_2900296 | -
Hexadecanoyl-[acyl-carrier protein]:malonyl-CoA C-acyltransferase(decarboxylating, oxoacyl- and enoyl-reducing) | H+ + NADH + (2E)-Hexadecenoyl-[acp] => NAD + hexadecanoyl-acp | cytosol | 2.3.1.86 | NZ_CP043808_1_105929_107392 or NZ_CP043808_1_2447651_2446158 or NZ_CP043808_1_2898761_2900296 | -
trans hexadecenoyl-[acp] reductase | H+ + NADH + (2E)-Hexadecenoyl-[acp] => NAD + Palmitoyl-ACP | cytosol | 1.3.1.9 | - | -
3-oxoacyl-[acyl-carrier-protein] synthase (n-C18:0) | H+ + Malonyl-acyl-carrierprotein- + Palmitoyl-ACP => CO2 + ACP + 3-Oxooctadecanoyl-[acyl-carrier protein] | cytosol | 2.3.1.179, 2.3.1.41 | NZ_CP043808_1_1949276_1950505 | -
3-oxoacyl-[acyl-carrier-protein] reductase (n-C18:0) | H+ + NADPH + 3-Oxooctadecanoyl-[acyl-carrier protein] <=> NADP + R-3-Hydroxyoctadecanoyl-acyl-carrierprotein- | cytosol | 1.1.1.100 | NZ_CP043808_1_1749293_1748589 | -
3-hydroxyacyl-[acyl-carrier-protein] dehydratase (n-C18:0) | R-3-Hydroxyoctadecanoyl-acyl-carrierprotein- => H2O + trans-octadec-2-enoyl-[acyl-carrier protein] | cytosol | 4.2.1.59, 4.2.1.58, 4.2.1.60, 4.2.1.61 | - | -
(3R)-3-Hydroxybutanoyl-[acyl-carrier-protein] hydro-lyase | (R)-3-Hydroxyoctanoyl-[acyl-carrier protein] => H2O + (2E)-Octenoyl-[acp] | cytosol | 2.3.1.86 | NZ_CP043808_1_105929_107392 or NZ_CP043808_1_2447651_2446158 or NZ_CP043808_1_2898761_2900296 | -
Octanoyl-[acyl-carrier protein]:malonyl-CoA C-acyltransferase(decarboxylating, oxoacyl- and enoyl-reducing) | H+ + NADH + (2E)-Octenoyl-[acp] => NAD + Octanoyl-ACP | cytosol | 2.3.1.86 | NZ_CP043808_1_105929_107392 or NZ_CP043808_1_2447651_2446158 or NZ_CP043808_1_2898761_2900296 | -
Octanoyl-[acyl-carrier protein]:malonyl-[acyl-carrier-protein] C-acyltransferase (decarboxylating) | H+ + Octanoyl-ACP + Malonyl-acyl-carrierprotein- => CO2 + 3-oxodecanoyl-acp + ACP | cytosol | 2.3.1.180 | NZ_CP043808_1_105929_107392 or NZ_CP043808_1_1947815_1948801 or NZ_CP043808_1_1949276_1950505 or NZ_CP043808_1_2447651_2446158 or NZ_CP043808_1_2898761_2900296 | -
(3R)-3-Hydroxydecanoyl-[acyl-carrier-protein]:NADP+ oxidoreductase | H+ + NADPH + 3-oxodecanoyl-acp => NADP + (R)-3-Hydroxydecanoyl-[acyl-carrier protein] | cytosol | 2.3.1.86 | NZ_CP043808_1_105929_107392 or NZ_CP043808_1_1749293_1748589 or NZ_CP043808_1_2447651_2446158 or NZ_CP043808_1_2898761_2900296 | -
(3R)-3-Hydroxybutanoyl-[acyl-carrier-protein] hydro-lyase | (R)-3-Hydroxydecanoyl-[acyl-carrier protein] <=> H2O + (2E)-Decenoyl-[acp] | cytosol | 2.3.1.86 | NZ_CP043808_1_105929_107392 or NZ_CP043808_1_2447651_2446158 or NZ_CP043808_1_2898761_2900296 | -
Decanoyl-[acyl-carrier protein]:malonyl-CoA C-acyltransferase(decarboxylating, oxoacyl- and enoyl-reducing) | H+ + NADH + (2E)-Decenoyl-[acp] => NAD + Decanoyl-ACP | cytosol | 2.3.1.86 | NZ_CP043808_1_105929_107392 or NZ_CP043808_1_2447651_2446158 or NZ_CP043808_1_2898761_2900296 | -
Decanoyl-[acyl-carrier protein]:malonyl-[acyl-carrier-protein] C-acyltransferase (decarboxylating) | H+ + Decanoyl-ACP + Malonyl-acyl-carrierprotein- => CO2 + 3-oxododecanoyl-acp + ACP | cytosol | 2.3.1.180 | NZ_CP043808_1_105929_107392 or NZ_CP043808_1_1947815_1948801 or NZ_CP043808_1_1949276_1950505 or NZ_CP043808_1_2447651_2446158 or NZ_CP043808_1_2898761_2900296 | -
(3R)-3-Hydroxydodecanoyl-[acyl-carrier-protein]:NADP+ oxidoreductase | NADP + D-3-Hydroxydodecanoyl-[acp] <=> H+ + NADPH + 3-oxododecanoyl-acp | cytosol | 2.3.1.86 | NZ_CP043808_1_105929_107392 or NZ_CP043808_1_1749293_1748589 or NZ_CP043808_1_2447651_2446158 or NZ_CP043808_1_2898761_2900296 | -
fatty-acyl-ACP hydrolase | H2O + Decanoyl-ACP => H+ + ACP + Decanoate | cytosol | 3.1.2.14 | - | -
fatty-acid--CoA ligase (decanoate), peroxisomal | ATP + CoA + Decanoate => PPi + H+ + AMP + Decanoyl-CoA | cytosol | 6.2.1.3 | NZ_CP043808_1_2898746_2900320 | -
fatty-acyl-ACP hydrolase | H2O + Octanoyl-ACP => H+ + ACP + octanoate | cytosol | 3.1.2.14 | - | -
octanoyl-CoA ligase | ATP + CoA + octanoate => PPi + H+ + AMP + Octanoyl-CoA | cytosol | 6.2.1.3 | NZ_CP043808_1_2898746_2900320 | -
(3R)-3-Hydroxypalmitoyl-[acyl-carrier-protein] hydro-lyase | HMA <=> H2O + (2E)-Tetradecenoyl-[acp] | cytosol | 2.3.1.86 | NZ_CP043808_1_105929_107392 or NZ_CP043808_1_2447651_2446158 or NZ_CP043808_1_2898761_2900296 | -
Tetradecanoyl-[acyl-carrier protein]:malonyl-CoA C-acyltransferase(decarboxylating, oxoacyl- and enoyl-reducing) | H+ + NADH + (2E)-Tetradecenoyl-[acp] => NAD + Myristoyl-ACP | cytosol | 2.3.1.86 | NZ_CP043808_1_105929_107392 or NZ_CP043808_1_2447651_2446158 or NZ_CP043808_1_2898761_2900296 | -
Tetradecanoyl-[acyl-carrier protein]:malonyl-[acyl-carrier-protein] C-acyltransferase (decarboxylating) | H+ + Myristoyl-ACP + Malonyl-acyl-carrierprotein- => CO2 + 3-oxohexadecanoyl-acp + ACP | cytosol | 2.3.1.180 | NZ_CP043808_1_105929_107392 or NZ_CP043808_1_1947815_1948801 or NZ_CP043808_1_1949276_1950505 or NZ_CP043808_1_2447651_2446158 or NZ_CP043808_1_2898761_2900296 | -
(3R)-3-Hydroxypalmitoyl-[acyl-carrier-protein]:NADP+ oxidoreductase | NADP + R-3-hydroxypalmitoyl-acyl-carrierprotein- <=> H+ + NADPH + 3-oxohexadecanoyl-acp | cytosol | 2.3.1.86 | NZ_CP043808_1_105929_107392 or NZ_CP043808_1_1749293_1748589 or NZ_CP043808_1_2447651_2446158 or NZ_CP043808_1_2898761_2900296 | -
fatty-acyl-ACP hydrolase | H2O + Myristoyl-ACP => H+ + ACP + Myristic acid | cytosol | 3.1.2.14 | - | -
acyl-coenzyme A ligase | ATP + CoA + Myristic acid => PPi + H+ + AMP + Myristoyl-CoA | cytosol | 6.2.1.3 | NZ_CP043808_1_2898746_2900320 | -
(3R)-3-Hydroxybutanoyl-[acyl-carrier protein]:NADP+ oxidoreductase | NADP + (R)-3-Hydroxybutanoyl-[acyl-carrier protein] <=> H+ + NADPH + Acetoacetyl-ACP | cytosol | 2.3.1.86 | NZ_CP043808_1_105929_107392 or NZ_CP043808_1_1749293_1748589 or NZ_CP043808_1_2447651_2446158 or NZ_CP043808_1_2898761_2900296 | -
acyl-[acyl-carrier-protein]:NAD+ oxidoreductase | H+ + NADH + trans-2,3-Dehydroacyl-[acyl-carrier protein] => NAD + Acyl-[acyl-carrier protein] | cytosol | 1.3.1.9 | - | -
(3R)-3-Hydroxypalmitoyl-[acyl-carrier protein] hydro-lyase | R-3-hydroxypalmitoyl-acyl-carrierprotein- <=> H2O + 2-Hexadecenoyl-[acyl-carrier protein] | cytosol | 4.2.1.59, 4.2.1.58, 4.2.1.60, 4.2.1.61 | - | -
rxn07579 | H+ + NADH + (2E)-Octadecenoyl-[acp] => NAD + Stearoyl-[acyl-carrier protein] | cytosol | 1.3.1.9 | - | -
RXN-9548 | H2O + Stearoyl-[acyl-carrier protein] => H+ + ACP + ocdca | cytosol | 3.1.2.14 | - | -
acyl-coenzyme A ligase | ATP + CoA + ocdca => PPi + H+ + AMP + strcoa | cytosol | 6.2.1.3 | NZ_CP043808_1_2898746_2900320 | -
3-oxoacyl-[acyl-carrier-protein] synthase (n-C12:1) | H+ + Malonyl-acyl-carrierprotein- + cis-dec-3-enoyl-[acyl-carrier protein] => CO2 + ACP + 3-oxo-cis-dodec-5-enoyl-[acyl-carrier protein] | cytosol | 2.3.1.179, 2.3.1.41 | NZ_CP043808_1_1949276_1950505 | -
3-oxoacyl-[acyl-carrier-protein] reductase (n-C12:1) | H+ + NADPH + 3-oxo-cis-dodec-5-enoyl-[acyl-carrier protein] <=> NADP + (R)-3-hydroxy-cis-dodec-5-enoyl-[acyl-carrier protein] | cytosol | 1.1.1.100 | NZ_CP043808_1_1749293_1748589 | -
3-hydroxyacyl-[acyl-carrier-protein] dehydratase (n-C12:1) | (R)-3-hydroxy-cis-dodec-5-enoyl-[acyl-carrier protein] => H2O + trans-3-cis-5-dodecenoyl-[acyl-carrier protein] | cytosol | 4.2.1.59, 4.2.1.58, 4.2.1.60, 4.2.1.61 | - | -
enoyl-[acyl-carrier-protein] reductase (NADH) (n-C12:1) | H+ + NADH + trans-3-cis-5-dodecenoyl-[acyl-carrier protein] <=> NAD + cis-dodec-5-enoyl-[acyl-carrier protein] | cytosol | 1.3.1.9 | - | -
3-oxoacyl-[acyl-carrier-protein] synthase (n-C14:1) | H+ + Malonyl-acyl-carrierprotein- + cis-dodec-5-enoyl-[acyl-carrier protein] => CO2 + ACP + 3-oxo-cis-myristol-7-eoyl-[acyl-carrier protein] | cytosol | 2.3.1.179, 2.3.1.41 | NZ_CP043808_1_1949276_1950505 | -
3-oxoacyl-[acyl-carrier-protein] reductase (n-C14:1) | H+ + NADPH + 3-oxo-cis-myristol-7-eoyl-[acyl-carrier protein] <=> NADP + (R)-3-hydroxy-cis-myristol-7-eoyl-[acyl-carrier protein] | cytosol | 1.1.1.100 | NZ_CP043808_1_1749293_1748589 | -
3-hydroxyacyl-[acyl-carrier-protein] dehydratase (n-C14:1) | (R)-3-hydroxy-cis-myristol-7-eoyl-[acyl-carrier protein] => H2O + trans-3-cis-7-myristoleoyl-[acyl-carrier protein] | cytosol | 4.2.1.59, 4.2.1.58, 4.2.1.60, 4.2.1.61 | - | -
enoyl-[acyl-carrier-protein] reductase (NADH) (n-C14:1) | H+ + NADH + trans-3-cis-7-myristoleoyl-[acyl-carrier protein] <=> NAD + Tetradecenoyl-ACP | cytosol | 1.3.1.9 | - | -
3-oxoacyl-[acyl-carrier-protein] synthase (n-C16:1) | H+ + Malonyl-acyl-carrierprotein- + Tetradecenoyl-ACP => CO2 + ACP + 3-oxo-cis-palm-9-eoyl-[acyl-carrier protein] | cytosol | 2.3.1.179, 2.3.1.41 | NZ_CP043808_1_1949276_1950505 | -
3-oxoacyl-[acyl-carrier-protein] reductase (n-C16:1) | H+ + NADPH + 3-oxo-cis-palm-9-eoyl-[acyl-carrier protein] <=> NADP + (R)-3-hydroxy-cis-palm-9-eoyl-[acyl-carrier protein] | cytosol | 1.1.1.100 | NZ_CP043808_1_1749293_1748589 | -
3-hydroxyacyl-[acyl-carrier-protein] dehydratase (n-C16:1) | (R)-3-hydroxy-cis-palm-9-eoyl-[acyl-carrier protein] => H2O + trans-3-cis-9-palmitoleoyl-[acyl-carrier protein] | cytosol | 4.2.1.59, 4.2.1.58, 4.2.1.60, 4.2.1.61 | - | -
enoyl-[acyl-carrier-protein] reductase (NADH) (n-C16:1) | H+ + NADH + trans-3-cis-9-palmitoleoyl-[acyl-carrier protein] <=> NAD + Hexadecenoyl-ACP | cytosol | 1.3.1.9 | - | -
3-oxoacyl-[acyl-carrier-protein] synthase (n-C18:1) | H+ + Malonyl-acyl-carrierprotein- + Hexadecenoyl-ACP => CO2 + ACP + 3-oxo-cis-vacc-11-enoyl-[acyl-carrier protein] | cytosol | 2.3.1.179, 2.3.1.41 | NZ_CP043808_1_1949276_1950505 | -
3-oxoacyl-[acyl-carrier-protein] reductase (n-C18:1) | H+ + NADPH + 3-oxo-cis-vacc-11-enoyl-[acyl-carrier protein] <=> NADP + (R)-3-hydroxy-cis-vacc-11-enoyl-[acyl-carrier protein] | cytosol | 1.1.1.100 | NZ_CP043808_1_1749293_1748589 | -
3-hydroxyacyl-[acyl-carrier-protein] dehydratase (n-C18:1) | (R)-3-hydroxy-cis-vacc-11-enoyl-[acyl-carrier protein] => H2O + trans-3-cis-11-vacceoyl-[acyl-carrier protein] | cytosol | 4.2.1.59, 4.2.1.58, 4.2.1.60, 4.2.1.61 | - | -
enoyl-[acyl-carrier-protein] reductase (NADH) (n-C18:1) | H+ + NADH + trans-3-cis-11-vacceoyl-[acyl-carrier protein] <=> NAD + Octadecenoyl-ACP | cytosol | 1.3.1.9 | - | -
fatty-acid-CoA ligase (decanoate transport via vectoral Co-A coupling) | ATP [cytosol] + CoA [cytosol] + H+ [extracellular space] + Decanoate [extracellular space] => PPi [cytosol] + 2 H+ [cytosol] + AMP [cytosol] + Decanoyl-CoA [cytosol] | several | 6.2.1.3 | NZ_CP043808_1_2898746_2900320 | -
fatty-acid-CoA ligase (dodecanoate transport via vectoral Co-A coupling) | ATP [cytosol] + CoA [cytosol] + H+ [extracellular space] + ddca [extracellular space] => PPi [cytosol] + 2 H+ [cytosol] + AMP [cytosol] + Lauroyl-CoA [cytosol] | several | 6.2.1.3 | NZ_CP043808_1_2898746_2900320 | -
fatty-acid-CoA ligase (tetradecanoate transport via vectoral Co-A coupling) | ATP [cytosol] + CoA [cytosol] + H+ [extracellular space] + Myristic acid [extracellular space] => PPi [cytosol] + 2 H+ [cytosol] + AMP [cytosol] + Myristoyl-CoA [cytosol] | several | 6.2.1.3 | NZ_CP043808_1_2898746_2900320 | -
fatty-acid-CoA ligase (tetradecenoate transport via vectoral Co-A coupling) | ATP [cytosol] + CoA [cytosol] + H+ [extracellular space] + tetradecenoate [extracellular space] => PPi [cytosol] + H+ [cytosol] + AMP [cytosol] + Tetradecenoyl-CoA [cytosol] | several | 6.2.1.3 | NZ_CP043808_1_2898746_2900320 | -
fatty-acid-CoA ligase (hexadecanoate transport via vectoral Co-A coupling) | ATP [cytosol] + CoA [cytosol] + H+ [extracellular space] + Palmitate [extracellular space] => PPi [cytosol] + 2 H+ [cytosol] + AMP [cytosol] + Palmitoyl-CoA [cytosol] | several | 6.2.1.3 | NZ_CP043808_1_2898746_2900320 | -
fatty-acid-CoA ligase (hexadecenoate transport via vectoral Co-A coupling) | ATP [cytosol] + CoA [cytosol] + H+ [extracellular space] + hexadecenoate [extracellular space] => PPi [cytosol] + H+ [cytosol] + AMP [cytosol] + Hexadecenoyl-CoA [cytosol] | several | 6.2.1.3 | NZ_CP043808_1_2898746_2900320 | -
fatty-acid-CoA ligase (octadecanoate transport via vectoral Co-A coupling) | ATP [cytosol] + CoA [cytosol] + H+ [extracellular space] + ocdca [extracellular space] => PPi [cytosol] + 2 H+ [cytosol] + AMP [cytosol] + strcoa [cytosol] | several | 6.2.1.3 | NZ_CP043808_1_2898746_2900320 | -
fatty-acid-CoA ligase (octadecenoate transport via vectoral Co-A coupling) | ATP [cytosol] + CoA [cytosol] + H+ [extracellular space] + octadecenoate [extracellular space] => PPi [cytosol] + H+ [cytosol] + AMP [cytosol] + Octadecenoyl-CoA [cytosol] | several | 6.2.1.3 | NZ_CP043808_1_2898746_2900320 | -
fatty-acid-CoA ligase (hexanoate transport via vectoral Co-A coupling) | ATP [cytosol] + CoA [cytosol] + H+ [extracellular space] + Hexanoate [extracellular space] => PPi [cytosol] + 2 H+ [cytosol] + AMP [cytosol] + Hexanoyl-CoA [cytosol] | several | 6.2.1.3 | NZ_CP043808_1_2898746_2900320 | -
fatty-acid-CoA ligase (octanoate transport via vectoral Co-A coupling) | ATP [cytosol] + CoA [cytosol] + H+ [extracellular space] + octanoate [extracellular space] => PPi [cytosol] + 2 H+ [cytosol] + AMP [cytosol] + Octanoyl-CoA [cytosol] | several | 6.2.1.3 | NZ_CP043808_1_2898746_2900320 | -
fatty-acid--CoA ligase (octadecynoate) | ATP + CoA + octadecynoate => PPi + AMP + Octadecynoyl-CoA | cytosol | 6.2.1.3 | NZ_CP043808_1_2898746_2900320 | -
fatty-acyl-ACP hydrolase | H2O + Octadecanoyl-ACP => H+ + ACP + ocdca | cytosol | 3.1.2.14 | - | -
fatty-acid--CoA ligase (Iso-C16:1) | ATP + CoA + Fatty acid (Iso-C16:1) <=> PPi + H+ + AMP + Iso-C16:1 CoA | cytosol | 6.2.1.3 | NZ_CP043808_1_2898746_2900320 | -
fatty-acid--CoA ligase (anteiso-C17:1) | ATP + CoA + Fatty acid (Anteiso-C17:1) <=> PPi + H+ + AMP + Anteiso-C17:1 CoA | cytosol | 6.2.1.3 | NZ_CP043808_1_2898746_2900320 | -
fatty-acid--CoA ligase (Iso-C17:1) | ATP + CoA + Fatty acid (Iso-C17:1) <=> PPi + H+ + AMP + Iso-C17:1 CoA | cytosol | 6.2.1.3 | NZ_CP043808_1_2898746_2900320 | -
fatty-acid--CoA ligase (Iso-C14:0) | ATP + CoA + fa1 => PPi + AMP + Iso-C14:0 CoA | cytosol | 6.2.1.3 | NZ_CP043808_1_2898746_2900320 | -
fatty-acid--CoA ligase (anteiso-C15:0) | ATP + CoA + fa4 => PPi + AMP + Anteiso-C15:0 CoA | cytosol | 6.2.1.3 | NZ_CP043808_1_2898746_2900320 | -
fatty-acid--CoA ligase (Iso-C15:0) | ATP + CoA + fa3 => PPi + AMP + Iso-C15:0 CoA | cytosol | 6.2.1.3 | NZ_CP043808_1_2898746_2900320 | -
fatty-acid--CoA ligase (Iso-C16:0) | ATP + CoA + fa6 => PPi + AMP + Iso-C16:0 CoA | cytosol | 6.2.1.3 | NZ_CP043808_1_2898746_2900320 | -
fatty-acid--CoA ligase (Iso-C17:0) | ATP + CoA + fa11 => PPi + AMP + Iso-C17:0 CoA | cytosol | 6.2.1.3 | NZ_CP043808_1_2898746_2900320 | -
acyl coa transferase (c18:1(c9)) | ATP + CoA + Oleate => PPi + H+ + AMP + cis-octadec-9-enoyl-coa | cytosol | 6.2.1.3 | NZ_CP043808_1_2898746_2900320 | -
b-ketoacyl synthetase (Iso-C14:0) | 12 H+ + 8 NADPH + 4 Malonyl-acyl-carrierprotein- + Iso-C6:0 ACP => 4 H2O + 4 CO2 + 8 NADP + 4 ACP + Iso-C14:0 ACP | cytosol | 2.3.1.179, 2.3.1.41 | NZ_CP043808_1_1949276_1950505 | -
b-ketoacyl synthetase (Iso-C15:0) | 12 H+ + 8 NADPH + 4 Malonyl-acyl-carrierprotein- + Iso-C7:0 ACP => 4 H2O + 4 CO2 + 8 NADP + 4 ACP + iso-C15:0 ACP | cytosol | 2.3.1.179, 2.3.1.41 | NZ_CP043808_1_1949276_1950505 | -
b-ketoacyl synthetase (C15:0) | 15 H+ + 10 NADPH + 5 Malonyl-acyl-carrierprotein- + Fatty Acid (n-C5:0 ACP) => 5 H2O + 5 CO2 + 10 NADP + 5 ACP + pentadecanoyl-ACP (n-C15:0ACP) | cytosol | 2.3.1.179, 2.3.1.41 | NZ_CP043808_1_1949276_1950505 | -
b-ketoacyl synthetase (Iso-C16:0) | 15 H+ + 10 NADPH + 5 Malonyl-acyl-carrierprotein- + Iso-C6:0 ACP => 5 H2O + 5 CO2 + 10 NADP + 5 ACP + Iso-C16:0 ACP | cytosol | 2.3.1.179, 2.3.1.41 | NZ_CP043808_1_1949276_1950505 | -
b-ketoacyl synthetase (C17:0) | 18 H+ + 12 NADPH + 6 Malonyl-acyl-carrierprotein- + Fatty Acid (n-C5:0 ACP) => 6 H2O + 6 CO2 + 12 NADP + 6 ACP + heptadecanoyl-ACP (n-C17:0ACP) | cytosol | 2.3.1.179, 2.3.1.41 | NZ_CP043808_1_1949276_1950505 | -
MALONYL-ACPDECARBOX-RXN | H+ + Malonyl-acyl-carrierprotein- => CO2 + Acetyl-ACP | cytosol | 2.3.1.179, 2.3.1.41 | NZ_CP043808_1_1949276_1950505 | -
Acyl-[acyl-carrier-protein]:malonyl-[acyl-carrier-protein] C-acyltransferase (decarboxylating) | H+ + Malonyl-acyl-carrierprotein- + Acetyl-ACP => CO2 + Acetoacetyl-ACP + ACP | cytosol | 2.3.1.180 | NZ_CP043808_1_105929_107392 or NZ_CP043808_1_1947815_1948801 or NZ_CP043808_1_1949276_1950505 or NZ_CP043808_1_2447651_2446158 or NZ_CP043808_1_2898761_2900296 | -

Genes: NZ_CP043808_1_2898746_2900320, NZ_CP043808_1_105929_107392, NZ_CP043808_1_2447651_2446158, NZ_CP043808_1_2898761_2900296, NZ_CP043808_1_1749293_1748589, NZ_CP043808_1_1947815_1948801, NZ_CP043808_1_1949276_1950505, NZ_CP043808_1_206211_204019